AGORA2 Veillonella atypica KON: Pentose phosphate pathway
Organism: Veillonella atypica KON
16 reactions and 28 genes.

- ATP + 2-deoxy-D-ribose -> 2-deoxy-D-ribose 5-phosphate(2-) + ADP + H+ in the cytosol. Deoxyribokinase (EC 2.7.1.15), encoded by WP_038149045.1 or VAHSUH02_RS03240 or VAHSUH02_RS08845.
- 2-deoxy-D-ribose 5-phosphate(2-) <-> Acetaldehyde + Glyceraldehyde 3-phosphate in the cytosol. 2-Deoxy-D-ribose-5-phosphate acetaldehyde-lyase (EC 4.1.2.4), encoded by deoC [WP_005382204.1] or VAHSUH02_RS00810.
- Glyceraldehyde 3-phosphate + Sedoheptulose 7-phosphate <-> D-Erythrose 4-phosphate + D-Fructose 6-phosphate in the cytosol. Transaldolase (EC 2.2.1.2), encoded by VAHSUH02_RS09395.
- Sedoheptulose 1,7-bisphosphate <-> Dihydroxyacetone phosphate + D-Erythrose 4-phosphate in the cytosol. Sedoheptulose 1,7-bisphosphate D-glyceraldehyde-3-phosphate-lyase (EC 4.1.2.13), encoded by VAHSUH02_RS06715.
- D-Erythrose 4-phosphate + D-xylulose 5-phosphate(2-) <-> D-Fructose 6-phosphate + Glyceraldehyde 3-phosphate in the cytosol. Transketolase (EC 2.2.1.1), encoded by (WP_005383798.1 or WP_005383796.1) or VAHSUH02_RS04935 or VAHSUH02_RS04930.
- H+ + Thiamine diphosphate + D-xylulose 5-phosphate(2-) <-> alpha,beta-Dihydroxyethyl-ThDP + Glyceraldehyde 3-phosphate in the cytosol. D-xylulose-5-phosphate:thiamin diphosphate glycolaldehydetransferase, encoded by WP_005384053.1.
- alpha-D-Ribose 5-phosphate + D-xylulose 5-phosphate(2-) <-> Glyceraldehyde 3-phosphate + Sedoheptulose 7-phosphate in the cytosol. Transketolase (EC 2.2.1.1), encoded by (WP_005383796.1 or WP_005383798.1) or VAHSUH02_RS04935 or VAHSUH02_RS04930.
- ATP + Sedoheptulose 7-phosphate -> ADP + H+ + Sedoheptulose 1,7-bisphosphate in the cytosol. ATPSedoheptulose 7-phosphate 1-phosphotransferase (EC 2.7.1.11), encoded by WP_071605763.1 or VAHSUH02_RS06305.
- 2-Deoxy-D-ribose 1-phosphate <-> 2-deoxy-D-ribose 5-phosphate(2-) in the cytosol. 2-Deoxy-D-Ribose 1-Phosphate 1, 5-Phosphomutase Ec:5.4.2.7, encoded by VAHSUH02_RS04785 or WP_005383843.1.
- 6-phospho-D-glucono-1,5-lactone + H2O -> 6-Phospho-D-gluconate + H+ in the cytosol. 6-Phosphogluconolactonase (EC 3.1.1.31), encoded by VAHSUH02_RS02300 or WP_005382309.1.
- alpha-D-Ribose 1-phosphate <-> alpha-D-Ribose 5-phosphate in the cytosol. Phosphopentomutase (EC 5.4.2.-, 5.4.2.2, 5.4.2.7), encoded by WP_005383843.1 or VAHSUH02_RS04785.
- ATP + alpha-D-Ribose 5-phosphate <-> AMP + H+ + 5-Phospho-alpha-D-ribose 1-diphosphate in the cytosol. Phosphoribosylpyrophosphate Synthetase (EC 2.7.6.1), encoded by O3598_RS02675 [WP_005378517.1] or VAHSUH02_RS03960.
- alpha-D-Ribose 5-phosphate <-> D-ribulose 5-phosphate(2-) in the cytosol. Ribose-5-Phosphate Isomerase (EC 5.3.1.6), encoded by rpiB [WP_005376273.1] or VAHSUH02_RS06415.
- D-ribulose 5-phosphate(2-) <-> D-xylulose 5-phosphate(2-) in the cytosol. Ribulose 5-Phosphate 3-Epimerase (EC 5.1.3.1), encoded by (VAHSUH02_RS05200 or WP_038148774.1) or (VAHSUH02_RS07600 or WP_038148891.1).
- ATP + D-ribose -> ADP + H+ + alpha-D-Ribose 5-phosphate in the cytosol. Ribokinase (EC 2.7.1.15), encoded by WP_038149045.1 or VAHSUH02_RS03240 or VAHSUH02_RS08845.
- ATP + D-ribulose -> ADP + H+ + D-ribulose 5-phosphate(2-) in the cytosol. D-Ribulokinase (EC 2.7.1.47), encoded by VAHSUH02_RS00415 or WP_038148429.1.

Genes: WP_038149045.1, VAHSUH02_RS03240, VAHSUH02_RS08845, deoC, VAHSUH02_RS00810, VAHSUH02_RS06715, WP_071605763.1, VAHSUH02_RS06305, VAHSUH02_RS02300, WP_005382309.1, WP_005383843.1, VAHSUH02_RS04785, O3598_RS02675, VAHSUH02_RS03960, VAHSUH02_RS00415, WP_038148429.1, VAHSUH02_RS05200, WP_038148774.1, VAHSUH02_RS07600, WP_038148891.1, rpiB, VAHSUH02_RS06415, VAHSUH02_RS09395, WP_005384053.1, WP_005383796.1, WP_005383798.1, VAHSUH02_RS04935, VAHSUH02_RS04930